SRR9220185.asm1 (Gibbons-Lab/2021_microbiome_course_data): Fatty acid activation
Organism: an organism or community that the file does not name
5 reactions and 2 genes.
The model file names no subsystems; reactions are grouped by the subsystem or pathway that their identifiers have in BiGG, VMH, KEGG or MetaCyc, so a group may be only a fragment of its pathway.

- ATP + CoA + Hexadecanoate (n-C16:0) → AMP + Palmitoyl-CoA (n-C16:0CoA) + Diphosphate in the cytosol. Fatty acid  CoA ligase  hexadecanoate (EC 6.2.1.3), encoded by k141_116_54 or k141_75_5.
- ATP + CoA + Hexadecenoate (n-C16:1) → AMP + Hexadecenoyl-CoA (n-C16:1CoA) + Diphosphate in the cytosol. Fatty acid  CoA ligase  hexadecenoate, encoded by k141_116_54 or k141_75_5.
- ATP + CoA + Octadecanoate (n-C18:0) → AMP + Diphosphate + Stearoyl-CoA (n-C18:0CoA) in the cytosol. Fatty acid  CoA ligase  octadecanoate (EC 6.2.1.3), encoded by k141_75_5.
- ATP + CoA + Octadecenoate (n-C18:1) → AMP + Octadecenoyl-CoA (n-C18:1CoA) + Diphosphate in the cytosol. Fatty acid  CoA ligase  octadecenoate, encoded by k141_116_54 or k141_75_5.
- ATP + CoA + Octanoate (n-C8:0) → AMP + Octanoyl-CoA (n-C8:0CoA) + Diphosphate in the cytosol. Fatty-acid--CoA ligase (octanoate) (EC 6.2.1.3), encoded by k141_75_5.